C5-Branched dibasic acid metabolism in Salmonella agona (strain SL483)
Subsystem of Path2Models BMID000000140452, a genome-scale metabolic model of Salmonella agona (strain SL483). It holds 5 reactions and 18 genes.
The model assigns no subsystems; reactions are grouped by the KEGG pathway of their KEGG reaction, so a group may be only a fragment of its pathway. Arrows are two-way because the pipeline did not curate directions.

reaction | equation | compartment | EC | gene rule | PMID
R03898 | H2O + citraconate(2-) <-> D-erythro-3-methylmalate(2-) | intracellular | 4.2.1.35 | SeAg_B0126 or SeAg_B0127 or SeAg_B0364 | -
(2R,3S)-3-methylmalate:NAD+ oxidoreductase | NADH(2-) + CO(2) + 2-oxobutanoate <-> D-erythro-3-methylmalate(2-) + NAD(+) | intracellular | 1.1.1.85, 1.1.1.n5 | SeAg_B0128 | -
(R)-2-Methylmalate hydro-lyase | H2O + citraconate(2-) <-> D-citramalate(2-) | intracellular | 4.2.1.35 | SeAg_B0126 or SeAg_B0127 or SeAg_B0364 | -
pyruvate:pyruvate acetaldehydetransferase (decarboxylating) | H(+) + 2 pyruvate <-> CO(2) + 2-acetyllactate | intracellular | 2.2.1.6, 4.1.3.18 | SeAg_B0132 or SeAg_B0133 or SeAg_B4021 or SeAg_B4022 or SeAg_B4126 or SeAg_B4127 or MetaCyc_GH9O_146_MONOMER or MetaCyc_GH9O_147_MONOMER or MetaCyc_GH9O_4707_MONOMER or MetaCyc_GH9O_4708_MONOMER or MetaCyc_GH9O_4836_MONOMER or MetaCyc_GH9O_4837_MONOMER | -
Itaconate:CoA ligase (ADP-forming) | CoA + itaconate(2-) + ATP <-> itaconyl-CoA(5-) + ADP + phosphate | intracellular | 6.2.1.5 | SeAg_B0771 or SeAg_B0772 | -